Path2Models BMID000000142635: Reactions with no subsystem
Organism: Mycoplasma gallisepticum NC06_2006.080-5-2P
4 reactions and 4 genes.

1. pyruvate:NAD+ 2-oxidoreductase (CoA-acetylating) (MNXR4132_i), EC 1.2.1.-, 1.2.1.51, 1.2.4.1, 1.8.1.4, 2.3.1.12
   CoA + pyruvate + NAD(+) <=> NADH(2-) + CO(2) + acetyl-CoA(4-)  (intracellular)
   Genes: HFMG06NCA_3590 or HFMG06NCA_3594 or HFMG06NCA_3600 or HFMG06NCA_3606

2. 2-Oxoglutarate dehydrogenase complex (MNXR595_i), EC 1.2.1.52, 1.2.4.2, 1.8.1.4, 2.3.1.61
   CoA + 2-oxoglutarate + NAD(+) <=> NADH(2-) + CO(2) + succinyl-CoA(5-)  (intracellular)
   Genes: HFMG06NCA_3590

3. 2-oxoglutarate:[dihydrolipoyllysine-residue succinyltransferase]-lipoyllysine 2-oxidoreductase (decarboxylating, acceptor-succinylating) (MNXR48458_i), EC 1.2.4.2
   2 H(+) + 2-oxoglutarate + Enzyme N6-(lipoyl)lysine <=> CO(2) + [Dihydrolipoyllysine-residue succinyltransferase] S-succinyldihydrolipoyllysine  (intracellular)
   Genes: HFMG06NCA_3590

4. BIOMASS_REACTION
   glycine + L-tyrosine zwitterion + L-aspartate(1-) + L-lysinium(1+) + L-threonine zwitterion + L-isoleucine zwitterion + L-leucine zwitterion + L-valine zwitterion + L-argininium(1+) + L-asparagine zwitterion + glutamate(1-) + L-glutamine zwitterion + L-proline + L-histidine zwitterion + L-alanine zwitterion + L-serine + L-cysteine zwitterion + L-methionine zwitterion + L-phenylalanine + L-tryptophan zwitterion + AMP + GMP(3-) + CMP + UMP(2-) + dAMP + dGMP(2-) + dCMP(2-) + dTMP + glycogen + ATP => ADP + phosphate + biomass  (biomass)

Genes: HFMG06NCA_3590, HFMG06NCA_3594, HFMG06NCA_3600, HFMG06NCA_3606